Starch and sucrose metabolism in Desulfovibrio desulfuricans (strain ATCC 27774 / DSM 6949)
Subsystem of Path2Models BMID000000140713, a genome-scale metabolic model of Desulfovibrio desulfuricans (strain ATCC 27774 / DSM 6949). It holds 13 reactions and 11 genes.
The model assigns no subsystems; reactions are grouped by the KEGG pathway of their KEGG reaction, so a group may be only a fragment of its pathway. Arrows are two-way because the pipeline did not curate directions.

reaction | equation | compartment | EC | gene rule | PMID
MNXR35757_i: alpha-D-Glucose 6-phosphate ketol-isomerase | beta-D-fructofuranose 6-phosphate(2-) <=> alpha-D-glucose 6-phosphate(2-) | intracellular | 5.3.1.9 | Ddes_0851 | -
MNXR34277_i: alpha-D-Glucose 1-phosphate 1,6-phosphomutase | alpha-D-glucose 6-phosphate(2-) <=> alpha-D-glucose 1-phosphate(2-) | intracellular | 5.4.2.10, 5.4.2.2, 5.4.2.5, 5.4.2.6, 5.4.2.8 | Ddes_1209 | -
MNXR37123_i: UTP:alpha-D-glucose-1-phosphate uridylyltransferase | H(+) + diphosphate(3-) + UDP-D-glucose(2-) <=> H(+) + UTP (3-) + alpha-D-glucose 1-phosphate(2-) | intracellular | 2.7.7.9 | Ddes_1712 | -
MNXR39729_i: UDP-glucose glucophosphohydrolase | H2O + UDP-D-glucose(2-) <=> 2 H(+) + UMP(2-) + alpha-D-glucose 1-phosphate(2-) | intracellular | 3.6.1.45, 3.6.1.8, 3.6.1.9 | Ddes_0550 | -
MNXR33817_i: CTP:alpha-D-glucose-1-phosphate cytidylyltransferase | H(+) + diphosphate(3-) + CDP-D-glucose(2-) <=> H(+) + CTP(3-) + alpha-D-glucose 1-phosphate(2-) | intracellular | 2.7.7.33 | Ddes_0877 | -
MNXR59323_i: 1,4-alpha-D-Glucan:orthophosphate alpha-D-glucosyltransferase | linear maltodextrin + alpha-D-glucose 1-phosphate(2-) <=> starch + phosphate | intracellular | 2.4.1.1 | Ddes_0468 | -
MNXR59322_i: 1,4-alpha-D-Glucan:1,4-alpha-D-glucan 6-alpha-D-(1,4-alpha-D-glucano)-transferase | linear maltodextrin <=> starch | intracellular | 2.4.1.18 | Ddes_1321 | -
MNXR14946_i: 1,4-alpha-D-Glucan glucanohydrolase | starch <=> starch + H2O | intracellular | 3.2.1.1 | Ddes_0469 | -
MNXR14890_i: ATP:alpha-D-glucose 6-phosphotransferase | H(+) + alpha-D-glucose 6-phosphate(2-) + ADP <=> ATP + alpha-D-glucose | intracellular | 2.7.1.1, 2.7.1.2 | Ddes_1390 | -
MNXR14892_i: alpha-D-Glucose 6-phosphate phosphohydrolase | H2O + alpha-D-glucose 6-phosphate(2-) <=> phosphate + alpha-D-glucose | intracellular | 3.1.3.9 | Ddes_1390 | -
MNXR5459_i: UDP-glucuronate 4-epimerase | UDP-alpha-D-galacturonate <=> UDP-alpha-D-glucuronate(3-) | intracellular | 5.1.3.6 | Ddes_0025 | -
MNXR24865_i: UDP-glucose:NAD+ 6-oxidoreductase | H2O + UDP-D-glucose(2-) + 2 NAD(+) <=> 3 H(+) + 2 NADH(2-) + UDP-alpha-D-glucuronate(3-) | intracellular | 1.1.1.22 | Ddes_1145 | -
MNXR59130_i: UDP-glucose:glycogen 4-alpha-D-glucosyltransferase | UDP + linear maltodextrin <=> UDP-D-glucose(2-) + linear maltodextrin | intracellular | 2.4.1.11 | Ddes_0468 | -

Genes: Ddes_0851, Ddes_1209, Ddes_1390, Ddes_1712, Ddes_1145, Ddes_0550, Ddes_0877, Ddes_0025, Ddes_0468, Ddes_1321, Ddes_0469